One subsystem of Generated from BioCyc Pathway/Genome Database (bernardnguyen/RetSynth), a genome-scale metabolic model of an organism or community that the file does not name: 4 reactions and 5 genes.

1. 4.2.1.100-RXN
   6-hydroxycyclohex-1-ene-1-carbonyl-CoA <-> cyclohex-1,5-diene-1-carbonyl-CoA + H2O  (CCO-CYTOSOL)
   Genes: (SYN_01653) or (G-246)

2. rxn03863, EC 1.1.1.368
   6-hydroxycyclohex-1-ene-1-carbonyl-CoA + NAD+ <-> H+ + 6-oxocyclohex-1-ene-1-carbonyl-CoA + NADH  (CCO-CYTOSOL)
   Genes: G-240

3. 6-oxocyclohex-1-ene-1-carbonyl-CoA hydro-lyase (2-hydroxy-6-oxocyclohexane-1-carbonyl-CoA-forming)
   6-oxocyclohex-1-ene-1-carbonyl-CoA + H2O <-> 2-hydroxy-6-oxocyclohexane-1-carbonyl-CoA  (CCO-CYTOSOL)
   Genes: (SYN_01654) or (G-241)

4. rxn03872
   2-hydroxy-6-oxocyclohexane-1-carbonyl-CoA + H2O <-> 3-hydroxypimeloyl-CoA + H+  (CCO-CYTOSOL)
   Genes: (SYN_01654) or (G-241)

Genes: SYN_01654, G-241, SYN_01653, G-246, G-240

Subsystem: PWY-7401, CENTBENZCOA-PWY, PWY-5184, BENZCOA-PWY, PWY-7402